PJ (cumbof/muODE): PWY1ZNC-1
Organism: an organism or community that the file does not name
4 reactions and 3 genes.

1. ATP:sulfate adenylyltransferase, EC 2.7.7.4
   ATP + Sulfate <-> PPi + APS  (cytosol)
   Genes: CP102285_1_1160 and CP102285_1_1161
   KEGG R00529; MetaNetX MNXR104240

2. ATP:adenylylsulfate 3'-phosphotransferase, EC 2.7.1.25
   ATP + APS -> H+ + ADP + 3-phosphoadenylylsulfate  (cytosol)
   Genes: CP102285_1_1159
   KEGG R00509; MetaNetX MNXR95159

3. ATP:selenate adenylyltransferase, EC 2.7.7.4
   ATP + Selenate -> PPi + H+ + Adenylylselenate  (cytosol)
   Genes: CP102285_1_1160 and CP102285_1_1161
   KEGG R04929; MetaNetX MNXR109227

4. ATP:adenylylsulfate 3'-phosphotransferase, EC 2.7.1.25
   ATP + Adenylylselenate -> H+ + ADP + 3'-Phosphoadenylylselenate  (cytosol)
   Genes: CP102285_1_1159
   KEGG R04928; MetaNetX MNXR109226